Lysine biosynthesis in Piscibacillus halophilus
Subsystem of 571933.10 (emmamglass/ProbioticsAndWomensHealth), a genome-scale metabolic model of Piscibacillus halophilus. It holds 13 reactions and 26 genes.
The model file names no subsystems; reactions are grouped by the subsystem or pathway that their identifiers have in BiGG, VMH, KEGG or MetaCyc, so a group may be only a fragment of its pathway.
Gene identifiers with a prefix, such as pasa:BAOM_4979, appear to be sequence matches in KEGG and can belong to other species.

1. 2-Aminoadipic Aminotransferase (rxn17384_c), EC 2.6.1.39
   L-2-Aminoadipate + 2-Oxoglutarate ⇌ 2-Oxoadipate + L-Glutamate  (cytosol)
   Genes: pasa:BAOM_4979 or bpro:PMF13cell1_04093 or clb:Clo1100_2190 or has:Halsa_2304

2. Acetyl-L,L-diaminopimelate aminotransferase (rxn03086_c), EC 2.6.1.-
   2-Oxoglutarate + N-acetyl-LL-2,6-diaminopimelate ⇌ L-2-Acetamido-6-oxopimelate + L-Glutamate  (cytosol)
   Genes: vim:GWK91_03595

3. Acetyl-CoA:L-2,3,4,5-tetrahydrodipicolinate N2-acetyltransferase (rxn03030_c), EC 2.3.1.89
   tetrahydrodipicolinate + H2O + Acetyl-CoA ⇌ L-2-Acetamido-6-oxopimelate + CoA  (cytosol)
   Genes: grc:GI584_10165

4. N6-Acetyl-LL-2,6-diaminoheptanedioate amidohydrolase (rxn01972_c), EC 3.5.1.47
   N-acetyl-LL-2,6-diaminopimelate + H2O ⇌ LL-2,6-Diaminopimelate + Acetate  (cytosol)
   Genes: blh:BaLi_c16680 or vim:GWK91_03660

5. N-Succinyl-LL-2,6-diaminoheptanedioate amidohydrolase (rxn01973_c), EC 3.5.1.18
   N-Succinyl-L-2,6-diaminopimelate + H2O ⇌ Succinate + LL-2,6-Diaminopimelate  (cytosol)
   Genes: stk:STP_1389

6. DAPE (rxn27789_c), EC 5.1.1.7
   LL-2,6-Diaminopimelate ⇌ meso-2,6-Diaminopimelate  (cytosol)
   Genes: aqt:FN924_12705

7. DAP-decarboxylase (rxn27788_c), EC 4.1.1.20
   meso-2,6-Diaminopimelate + H+ → L-Lysine + CO2  (cytosol)
   Genes: aqt:FN924_10140 or caer:CSV91_01285

8. Udp-N-Acetylmuramoyl-L-Alanyl-D-Glutamate:(L)-Meso-2,6-Diaminoheptanedioate Gamma-Ligase (Adp-Forming) (rxn02011_c), EC 6.3.2.13
   UDP-N-acetylmuramoyl-L-alanyl-D-glutamate + ATP + meso-2,6-Diaminopimelate → UDP-N-acetylmuramoyl-L-alanyl-D-gamma-glutamyl-meso-2-6-diaminopimelate + ADP + Phosphate + H+  (cytosol)
   Genes: hmn:HM131_18120 or vim:GWK91_04050

9. UDP-N-acetylmuramoyl-L-alanyl-D-glutamyl-meso-2,6-diaminopimeloyl-D-alanyl-D-alanine synthetase (rxn13914_c), EC 6.3.2.10, 6.3.2.15
   UDP-N-acetylmuramoyl-L-alanyl-D-gamma-glutamyl-meso-2-6-diaminopimelate + ATP + Ala-Ala ⇌ UDP-N-acetylmuramoyl-L-alanyl-D-glutamyl-6-carboxy-L-lysyl-D-alanyl- D-alanine + ADP + Phosphate + H+  (cytosol)
   Genes: hmo:HM1_1592 or psyo:PB01_01875 or slac:SKTS_14590 or lys:LBYS11_08350 or ocn:CUC15_08720 or hmn:HM131_12280 or halk:CUU95_12670 or dsf:UWK_01734 or spos:DV702_09960

10. Ll-Dap Aminotransferase (rxn24414_c), EC 2.6.1.83
   2-Oxoglutarate + LL-2,6-Diaminopimelate → H2O + L-Glutamate + H+ + tetrahydrodipicolinate  (cytosol)
   Genes: vim:GWK91_11945

11. (S)-2,3,4,5-tetrahydropyridine-2,6-dicarboxylate:NAD(P)+ oxidoreductase (rxn27816_c), EC 1.3.1.26
   NAD + tetrahydrodipicolinate ⇌ Dihydrodipicolinate + NADH + H+  (cytosol)
   Genes: vim:GWK91_06225

12. (S)-2,3,4,5-tetrahydropyridine-2,6-dicarboxylate:NAD(P)+ oxidoreductase (rxn27815_c), EC 1.3.1.26
   NADP + tetrahydrodipicolinate ⇌ NADPH + H+ + Dihydrodipicolinate  (cytosol)
   Genes: vim:GWK91_06225

13. LysW:L-2-aminoadipate ligase (ADP-forming) (rxn16617_c), EC 6.3.2.-, 6.3.2.43
   C-terminal L-glutamo group(2-) + ATP + L-2-Aminoadipate ⇌ C-terminal-L-glutamyl-gamma-L-alpha-aminoadipate(3-) + ADP + Phosphate + H+  (cytosol)
   Genes: dmr:Deima_1350

Genes: pasa:BAOM_4979, bpro:PMF13cell1_04093, clb:Clo1100_2190, has:Halsa_2304, hmo:HM1_1592, psyo:PB01_01875, slac:SKTS_14590, lys:LBYS11_08350, ocn:CUC15_08720, hmn:HM131_12280, halk:CUU95_12670, dsf:UWK_01734, spos:DV702_09960, blh:BaLi_c16680, vim:GWK91_03660, stk:STP_1389, aqt:FN924_10140, caer:CSV91_01285, hmn:HM131_18120, vim:GWK91_04050, aqt:FN924_12705, vim:GWK91_03595, grc:GI584_10165, vim:GWK91_06225, dmr:Deima_1350, vim:GWK91_11945